Path2Models BMID000000142505: Fatty acid elongation
Organism: Brachyspira pilosicoli WesB
2 reactions and 4 genes.
The model assigns no subsystems; reactions are grouped by the KEGG pathway of their KEGG reaction, so a group may be only a fragment of its pathway. Arrows are two-way because the pipeline did not curate directions.

1. butanoyl-CoA:acetyl-CoA C-butanoyltransferase, EC 2.3.1.155, 2.3.1.16, 2.3.1.9
   CoA + 3-oxohexanoyl-CoA <-> acetyl-CoA(4-) + butanoyl-CoA  (intracellular)
   Genes: WESB_0374 or WESB_2023

2. Palmitoyl-CoA hydrolase, EC 3.1.2.2, 3.1.2.22
   H2O + palmitoyl-CoA <-> H(+) + palmitate + CoA  (intracellular)
   Genes: WESB_0946 or WESB_2210

Genes: WESB_0374, WESB_2023, WESB_0946, WESB_2210